Generic genome-scale metabolic model of Homo sapiens (QuantitativeBiology/ai-hackathon-humangem): Transport reactions (part 18 of 23)
Organism: Homo sapiens
4018 reactions and 538 genes.

2951. Transport of Lipoxin B4, Proton Symport (MAR10137)
   H+ [cytosol] + lipoxin B4 [cytosol] ⇌ H+ [extracellular] + lipoxin B4 [extracellular]
   Evidence: PMID 7810593

2952. Transport of Anandamide, Diffusion (MAR10140)
   anandamide [cytosol] ⇌ anandamide [extracellular]
   Evidence: PMID 15979096, 15930521

2953. Transport of 5, 6-EET, Active Transport (MAR10141)
   5,6-EET [cytosol] + ATP [cytosol] + H2O [cytosol] → 5,6-EET [extracellular] + ADP [cytosol] + H+ [cytosol] + Pi [cytosol]
   Evidence: PMID 9831619, 5555776, 23104810

2954. Transport of 5, 6-EET, Diffusion (MAR10142)
   5,6-EET [cytosol] ⇌ 5,6-EET [extracellular]

2955. Transport of 8, 9-EET, Diffusion (MAR10143)
   8,9-EET [cytosol] ⇌ 8,9-EET [extracellular]

2956. Transport of 8, 9-EET, Active Transport (MAR10144)
   8,9-EET [cytosol] + ATP [cytosol] + H2O [cytosol] → 8,9-EET [extracellular] + ADP [cytosol] + H+ [cytosol] + Pi [cytosol]
   Evidence: PMID 9831619, 5555776, 23104810

2957. Transport of 9 (10)-Epome, Active Transport (MAR10148)
   9(10)-EpOME [cytosol] + ATP [cytosol] + H2O [cytosol] → 9(10)-EpOME [extracellular] + ADP [cytosol] + H+ [cytosol] + Pi [cytosol]
   Evidence: PMID 9831619, 5555776, 23104810

2958. Transport of 9 (10)-Epome, Diffusion (MAR10149)
   9(10)-EpOME [cytosol] ⇌ 9(10)-EpOME [extracellular]

2959. Transport of 12 (13)-Epome, FATP (MAR10150)
   12(13)-EpOME [cytosol] + ATP [cytosol] + H2O [cytosol] → 12(13)-EpOME [extracellular] + ADP [cytosol] + H+ [cytosol] + Pi [cytosol]
   Evidence: PMID 9831619, 5555776, 23104810

2960. Transport of 12 (13)-Epome, Diffusion (MAR10151)
   12(13)-EpOME [cytosol] ⇌ 12(13)-EpOME [extracellular]

2961. Transport of 6-Oxo-Prostaglandin F1Alpha, Intracellular (MAR10153)
   6-oxo-prostaglandin F1alpha [endoplasmic reticulum] ⇌ 6-oxo-prostaglandin F1alpha [cytosol]

2962. transport of 5beta-cholestane-3alpha,7alpha,12alpha,2... (cytosol to extracellular) (MAR10155)
   5beta-cholestane-3alpha,7alpha,12alpha,24s,25-pentol [cytosol] + ATP [cytosol] + H2O [cytosol] → 5beta-cholestane-3alpha,7alpha,12alpha,24s,25-pentol [extracellular] + ADP [cytosol] + H+ [cytosol] + Pi [cytosol]
   Genes: ABCB11 or ABCC3

2963. Active Transport of 8-Dehydrocholesterol (MAR10157)
   ATP [cytosol] + H2O [cytosol] + 8-Dehydrocholesterol [cytosol] → ADP [cytosol] + H+ [cytosol] + Pi [cytosol] + 8-Dehydrocholesterol [extracellular]

2964. Transport of 8-Dehydrocholesterol, Diffusion (MAR10158)
   8-Dehydrocholesterol [cytosol] ⇌ 8-Dehydrocholesterol [extracellular]

2965. Transport of Acetyl-Alanine (MAR10159)
   N-acetyl-L-alanine [cytosol] ⇌ N-acetyl-L-alanine [extracellular]

2966. Transport of N-Acetyl-L-Asparagine (MAR10160)
   N-acetyl-L-asparagine [cytosol] ⇌ N-acetyl-L-asparagine [extracellular]

2967. Transport of 6-Trans-Leukotriene B4, Active Transport (MAR10163)
   6-trans-LTB4 [cytosol] + ATP [cytosol] + H2O [cytosol] → 6-trans-LTB4 [extracellular] + ADP [cytosol] + H+ [cytosol] + Pi [cytosol]
   Evidence: PMID 7966417

2968. Transport of Androsterone Sulfate (MAR10169)
   androsterone sulfate [cytosol] ⇌ androsterone sulfate [extracellular]
   Evidence: PMID 20649839, 16317684

2969. Transport of 5, 12, 20-Trihete, Active Transport (MAR10170)
   5,12,20-TriHETE [cytosol] + ATP [cytosol] + H2O [cytosol] → 5,12,20-TriHETE [extracellular] + ADP [cytosol] + H+ [cytosol] + Pi [cytosol]
   Evidence: PMID 7966417

2970. Transport of Leukotriene B5, Active Transport (MAR10172)
   ATP [cytosol] + H2O [cytosol] + leukotriene B5 [cytosol] → ADP [cytosol] + H+ [cytosol] + leukotriene B5 [extracellular] + Pi [cytosol]
   Evidence: PMID 7966417

2971. Intracellular Transport of Cortisone (MAR10175)
   cortisone [endoplasmic reticulum] ⇌ cortisone [cytosol]
   Evidence: PMID 20649839, 16317684

2972. Extracellular Transport of Cortisone (MAR10174)
   cortisone [cytosol] ⇌ cortisone [extracellular]
   Evidence: PMID 20649839, 16317684

2973. Transport of dodecanedioic acid by FATP (MAR10176)
   ATP [cytosol] + H2O [cytosol] + dodecanedioic acid [cytosol] → ADP [cytosol] + H+ [cytosol] + Pi [cytosol] + dodecanedioic acid [extracellular]
   Evidence: PMID 24653705, 9831619, 5555776, 23104810

2974. Transport of dodecanedioic acid by Diffusion (MAR10177)
   dodecanedioic acid [cytosol] ⇌ dodecanedioic acid [extracellular]

2975. Transport of N-Formimidoyl-L-Glutamate (MAR10355)
   N-formimino-L-glutamate [cytosol] ⇌ N-formimino-L-glutamate [extracellular]

2976. Transport of Galactitol (MAR10356)
   galactitol [cytosol] ⇌ galactitol [extracellular]

2977. Transport of Glycerol-2-Phosphate (MAR10359)
   2 H+ [cytosol] + Glycerol 2-Phosphate [cytosol] ⇌ 2 H+ [extracellular] + Glycerol 2-Phosphate [extracellular]

2978. Transport of Hexadecanediocacid by FATP (MAR10368)
   ATP [cytosol] + H2O [cytosol] + Hexadecanediocacid [cytosol] → ADP [cytosol] + H+ [cytosol] + Pi [cytosol] + Hexadecanediocacid [extracellular]
   Evidence: PMID 24653705, 9831619, 5555776, 23104810

2979. Transport of Hexadecanediocacid by Diffusion (MAR10369)
   Hexadecanediocacid [cytosol] ⇌ Hexadecanediocacid [extracellular]
   Evidence: PMID 10331655, 11478366

2980. Transport of Homogentisate (MAR10370)
   homogentisate [cytosol] ⇌ homogentisate [extracellular]

2981. Transport of Homocitrulline (MAR10372)
   Homocitrulline [cytosol] ⇌ Homocitrulline [extracellular]

2982. transport of 3-(3-Hydroxy-Phenyl)Propionate (cytosol to extracellular) (MAR10373)
   H+ [extracellular] + 3-(3-Hydroxy-Phenyl)Propionate [extracellular] ⇌ H+ [cytosol] + 3-(3-Hydroxy-Phenyl)Propionate [cytosol]
   Evidence: PMID 15479001, 12663291, 12739169

2983. Transport of Hexanoate, Peroxisome (MAR10376)
   hexanoyl-CoA [peroxisome] ⇌ hexanoyl-CoA [cytosol]

2984. transport of hexanoyl-CoA (cytosol to mitochondria) (MAR00169)
   hexanoyl-CoA [cytosol] ⇌ hexanoyl-CoA [mitochondria]
   Genes: DBI

2985. Transport of Hexanoate, Cytosol (MAR10375)
   hexanoyl-CoA [cytosol] ⇌ hexanoyl-CoA [extracellular]

2986. Transport of W-Carboxy Leukotriene B4, Active Transport (MAR10380)
   20-COOH-LTB4 [cytosol] + ATP [cytosol] + H2O [cytosol] → 20-COOH-LTB4 [extracellular] + ADP [cytosol] + H+ [cytosol] + Pi [cytosol]
   Evidence: PMID 7966417

2987. Transport of W-Hydroxyl Leukotriene B4, Intracellular Transport (MAR10382)
   20-OH-LTB4 [endoplasmic reticulum] + ATP [endoplasmic reticulum] + H2O [endoplasmic reticulum] → 20-OH-LTB4 [cytosol] + ADP [endoplasmic reticulum] + H+ [endoplasmic reticulum] + Pi [endoplasmic reticulum]
   Evidence: PMID 7966417

2988. Transport of W-Hydroxyl Leukotriene B4, Active Transport (MAR10381)
   20-OH-LTB4 [cytosol] + ATP [cytosol] + H2O [cytosol] → 20-OH-LTB4 [extracellular] + ADP [cytosol] + H+ [cytosol] + Pi [cytosol]
   Evidence: PMID 7966417

2989. Transport of L-Pipecolic Acid by Sodium Symport, Extracellular (MAR10384)
   L-pipecolate [cytosol] + Na+ [cytosol] ⇌ L-pipecolate [extracellular] + Na+ [extracellular]
   Evidence: PMID 7464982

2990. Transport of L-Pipecolic Acid by Sodium Symport, Intracellular (MAR10385)
   L-pipecolate [cytosol] + Na+ [cytosol] ⇌ L-pipecolate [peroxisome] + Na+ [peroxisome]
   Evidence: PMID 7464982

2991. Transport of Lathosterol, Energy Dependant (MAR10386)
   ATP [cytosol] + H2O [cytosol] + lathosterol [cytosol] → ADP [cytosol] + H+ [cytosol] + lathosterol [extracellular] + Pi [cytosol]

2992. Transport of Lathosterol, Diffusion (MAR10387)
   lathosterol [cytosol] ⇌ lathosterol [extracellular]

2993. Transport of (R)-Mevalonate (MAR10388)
   (R)-mevalonate [cytosol] ⇌ (R)-mevalonate [extracellular]
   Evidence: PMID 3643925

2994. Transport of Myo-Inositol 1-Phosphate, Proton Symport (MAR10389)
   H+ [extracellular] + inositol-1-phosphate [extracellular] ⇌ H+ [cytosol] + inositol-1-phosphate [cytosol]
   Evidence: PMID 8145081

2995. transport of inositol-1-phosphate (cytosol to nucleus) (MAR08842)
   inositol-1-phosphate [cytosol] ⇌ inositol-1-phosphate [nucleus]

2996. Transport of N- (Omega)-Hydroxyarginine, Diffusion (MAR10391)
   N-(omega)-hydroxyarginine [cytosol] ⇌ N-(omega)-hydroxyarginine [extracellular]

2997. Transport of Phenylacetate by Diffusion (MAR10393)
   phenylacetate [cytosol] ⇌ phenylacetate [extracellular]

2998. Transport of Erythro-5-Hydroxy-L-Lysinium, Diffusion (MAR10394)
   L-hydroxylysine [cytosol] ⇌ L-hydroxylysine [extracellular]

2999. Transport of O-Phospho-L-Serine, Diffusion (MAR10396)
   3-phosphoserine [cytosol] ⇌ 3-phosphoserine [extracellular]

3000. Transport of L-Saccharopinate, Intracellular (MAR10397)
   saccharopine [cytosol] ⇌ saccharopine [mitochondria]

3001. Transport of L-Saccharopinate, Extracellular (MAR10398)
   saccharopine [cytosol] ⇌ saccharopine [extracellular]

3002. Transport of Sebacic Acid by Diffusion (MAR10399)
   sebacic acid [cytosol] ⇌ sebacic acid [extracellular]
   Evidence: PMID 20086080, 16829065, 19801636, 10446294

3003. Transport of suberic acid by Diffusion (MAR10400)
   suberic acid [cytosol] ⇌ suberic acid [extracellular]
   Evidence: PMID 20086080, 16829065, 19801636, 10446294

3004. Transport of Cis-5, 8-Tetradecadienoic Acid, Active Transport (MAR10401)
   ATP [cytosol] + H2O [cytosol] + cia-5,8, tetradecadienoic acid [cytosol] → ADP [cytosol] + H+ [cytosol] + Pi [cytosol] + cia-5,8, tetradecadienoic acid [extracellular]
   Evidence: PMID 24653705, 9831619, 5555776, 23104810

3005. Transport of Cis-5, 8-Tetradecadienoic Acid, Diffusion (MAR10402)
   cia-5,8, tetradecadienoic acid [cytosol] ⇌ cia-5,8, tetradecadienoic acid [extracellular]

3006. Transport of L-Threonate by Active Transport (MAR10404)
   ATP [cytosol] + H2O [cytosol] + threonate [cytosol] → ADP [cytosol] + H+ [cytosol] + Pi [cytosol] + threonate [extracellular]
   Evidence: PMID 10420182

3007. Transport of Urocanate (MAR10408)
   urocanate [cytosol] ⇌ urocanate [extracellular]

3008. Transport of W-Hydroxyl Arachidonic Acid, Intracellular (MAR10411)
   20-HETE [endoplasmic reticulum] + ATP [endoplasmic reticulum] + H2O [endoplasmic reticulum] → 20-HETE [cytosol] + ADP [endoplasmic reticulum] + H+ [endoplasmic reticulum] + Pi [endoplasmic reticulum]
   Evidence: PMID 24653705, 9831619, 5555776, 23104810

3009. Transport of Acetyl Isoleucine, Intracellular (MAR10413)
   Acetyl Isoleucine (Chemspider Id: 9964364) [mitochondria] ⇌ Acetyl Isoleucine (Chemspider Id: 9964364) [cytosol]

3010. Transport of Acetyl Isoleucine, Extracellular (MAR10414)
   Acetyl Isoleucine (Chemspider Id: 9964364) [cytosol] ⇌ Acetyl Isoleucine (Chemspider Id: 9964364) [extracellular]

3011. Transport of Acetyl Leucine, Intracellular (MAR10417)
   N-Acetylleucine [mitochondria] ⇌ N-Acetylleucine [cytosol]

3012. Transport of Acetyl Leucine, Extracellular (MAR10418)
   N-Acetylleucine [cytosol] ⇌ N-Acetylleucine [extracellular]

3013. Transport of Acetyl Homoserine, Intracellular (MAR10420)
   Acetylhomoserine [mitochondria] ⇌ Acetylhomoserine [cytosol]

3014. Transport of Acetyl Homoserine, Extracellular (MAR10421)
   Acetylhomoserine [cytosol] ⇌ Acetylhomoserine [extracellular]

3015. Transport of Estriol (MAR10425)
   ATP [cytosol] + estriol [cytosol] + H2O [cytosol] → ADP [cytosol] + estriol [extracellular] + H+ [cytosol] + Pi [cytosol]
   Evidence: PMID 19489700

3016. Intracellular Transport of lysophosphatidic acid (MAR10456)
   lysophosphatidic acid [peroxisome] ⇌ lysophosphatidic acid [cytosol]

3017. Indole Uptake into the Liver (MAR10463)
   Indole [extracellular] → Indole [cytosol]
   Evidence: PMID 21343587

3018. P-Cresol Uptake into the Liver (MAR10465)
   P-Cresol [extracellular] → P-Cresol [cytosol]
   Evidence: PMID 21343587

3019. Secretion of P-Cresol Sulfate (MAR10466)
   P-Cresol Sulfate [cytosol] ⇌ P-Cresol Sulfate [extracellular]
   Evidence: PMID 21343587

3020. 3-hydroxycinnamic acid Uptake (MAR10468)
   3-hydroxycinnamic acid [extracellular] ⇌ 3-hydroxycinnamic acid [cytosol]
   Evidence: PMID 12904817, 12663291

3021. Transport of Metanephrine (MAR10480)
   L-metanephrine [extracellular] ⇌ L-metanephrine [cytosol]
   Evidence: PMID 24870542

3022. Transport of Trehalose, Reversible (MAR10481)
   trehalose [extracellular] ⇌ trehalose [cytosol]
   Evidence: PMID 12065209

3023. Transport of 16Alpha-Hydroxyestrone (MAR10482)
   16alpha-hydroxyestrone [cytosol] ⇌ 16alpha-hydroxyestrone [extracellular]
   Evidence: PMID 24870542

3024. Transport of Maltotetraose, Reversible (MAR10484)
   maltotetraose [extracellular] ⇌ maltotetraose [cytosol]
   Evidence: PMID 24870542

3025. Transport of 6,7-Dihydrobiopterin (MAR10488)
   dihydrobiopterin [cytosol] ⇌ dihydrobiopterin [extracellular]
   Evidence: PMID 24870542

3026. Transport of AlaArgCys, Extracellular (MAR10739)
   H+ [extracellular] + Alanyl-Arginyl-Cysteine [extracellular] ⇌ H+ [cytosol] + Alanyl-Arginyl-Cysteine [cytosol]
   Genes: SLC15A1 or SLC15A2

3027. Transport of AlaArgGly, Extracellular (MAR10740)
   H+ [extracellular] + Alanyl-Arginyl-Glycine [extracellular] ⇌ H+ [cytosol] + Alanyl-Arginyl-Glycine [cytosol]
   Genes: SLC15A1 or SLC15A2

3028. Transport of AlaAsnLeu, Extracellular (MAR10741)
   H+ [extracellular] + Alanyl-Asparaginyl-Leucine [extracellular] ⇌ H+ [cytosol] + Alanyl-Asparaginyl-Leucine [cytosol]
   Genes: SLC15A1 or SLC15A2

3029. Transport of AlaGlyLys, Extracellular (MAR10742)
   H+ [extracellular] + Alanyl-Glycyl-Lysine [extracellular] ⇌ H+ [cytosol] + Alanyl-Glycyl-Lysine [cytosol]
   Genes: SLC15A1 or SLC15A2

3030. Transport of AlaHisAla, Extracellular (MAR10743)
   H+ [extracellular] + Alanyl-Histidyl-Alanine [extracellular] ⇌ H+ [cytosol] + Alanyl-Histidyl-Alanine [cytosol]
   Genes: SLC15A1 or SLC15A2

3031. Transport of AlaLysThr, Extracellular (MAR10744)
   H+ [extracellular] + Alanyl-Lysine-Threonine [extracellular] ⇌ H+ [cytosol] + Alanyl-Lysine-Threonine [cytosol]
   Genes: SLC15A1 or SLC15A2

3032. Transport of ArgAlaAla, Extracellular (MAR10745)
   H+ [extracellular] + Arginyl-Alanyl-Alanine [extracellular] ⇌ H+ [cytosol] + Arginyl-Alanyl-Alanine [cytosol]
   Genes: SLC15A1 or SLC15A2

3033. Transport of ArgAlaPhe, Extracellular (MAR10746)
   H+ [extracellular] + Arginyl-Alanine-Phenylalanine [extracellular] ⇌ H+ [cytosol] + Arginyl-Alanine-Phenylalanine [cytosol]
   Genes: SLC15A1 or SLC15A2

3034. Transport of ArgAlaThr, Extracellular (MAR10747)
   H+ [extracellular] + Arginyl-Alanyl-Threonine [extracellular] ⇌ H+ [cytosol] + Arginyl-Alanyl-Threonine [cytosol]
   Genes: SLC15A1 or SLC15A2

3035. Transport of ArgArg, Extracellular (MAR10748)
   H+ [extracellular] + Arginyl-Arginine [extracellular] ⇌ H+ [cytosol] + Arginyl-Arginine [cytosol]
   Genes: SLC15A1 or SLC15A2

3036. Transport of ArgArgLys, Extracellular (MAR10749)
   H+ [extracellular] + Arginyl-Arginyl-Lysine [extracellular] ⇌ H+ [cytosol] + Arginyl-Arginyl-Lysine [cytosol]
   Genes: SLC15A1 or SLC15A2

3037. Transport of ArgArgMet, Extracellular (MAR10750)
   H+ [extracellular] + Arginyl-Arginyl-Metheonine [extracellular] ⇌ H+ [cytosol] + Arginyl-Arginyl-Metheonine [cytosol]
   Genes: SLC15A1 or SLC15A2

3038. Transport of ArgCysGly, Extracellular (MAR10751)
   H+ [extracellular] + Arginyl-Cystinyl-Glycine [extracellular] ⇌ H+ [cytosol] + Arginyl-Cystinyl-Glycine [cytosol]
   Genes: SLC15A1 or SLC15A2

3039. Transport of ArgCysSer, Extracellular (MAR10752)
   H+ [extracellular] + Arginyl-Cystinyl-Serine [extracellular] ⇌ H+ [cytosol] + Arginyl-Cystinyl-Serine [cytosol]
   Genes: SLC15A1 or SLC15A2

3040. Transport of ArgGluGlu, Extracellular (MAR10753)
   H+ [extracellular] + Arginyl-Glutamyl-Glutamate [extracellular] ⇌ H+ [cytosol] + Arginyl-Glutamyl-Glutamate [cytosol]
   Genes: SLC15A1 or SLC15A2

3041. Transport of ArgGluPro, Extracellular (MAR10754)
   H+ [extracellular] + Arginyl-Glutamyl-Proline [extracellular] ⇌ H+ [cytosol] + Arginyl-Glutamyl-Proline [cytosol]
   Genes: SLC15A1 or SLC15A2

3042. Transport of ArgGlyGly, Extracellular (MAR10755)
   H+ [extracellular] + Arginyl-Glycyl-Glycine [extracellular] ⇌ H+ [cytosol] + Arginyl-Glycyl-Glycine [cytosol]
   Genes: SLC15A1 or SLC15A2

3043. Transport of ArgHisThr, Extracellular (MAR10756)
   H+ [extracellular] + Arginyl-Histidyl-Threonine [extracellular] ⇌ H+ [cytosol] + Arginyl-Histidyl-Threonine [cytosol]
   Genes: SLC15A1 or SLC15A2

3044. Transport of ArgLeuPhe, Extracellular (MAR10757)
   H+ [extracellular] + Arginyl-Leucyl-Phenylalanine [extracellular] ⇌ H+ [cytosol] + Arginyl-Leucyl-Phenylalanine [cytosol]
   Genes: SLC15A1 or SLC15A2

3045. Transport of ArgLysAsp, Extracellular (MAR10758)
   H+ [extracellular] + Arginyl-Lysyl-Aspartate [extracellular] ⇌ H+ [cytosol] + Arginyl-Lysyl-Aspartate [cytosol]
   Genes: SLC15A1 or SLC15A2

3046. Transport of ArgPheArg, Extracellular (MAR10759)
   H+ [extracellular] + Arginyl-Phenylalanine-Arginine [extracellular] ⇌ H+ [cytosol] + Arginyl-Phenylalanine-Arginine [cytosol]
   Genes: SLC15A1 or SLC15A2

3047. Transport of ArgProMet, Extracellular (MAR10760)
   H+ [extracellular] + Arginyl-Prolyl-Methionine [extracellular] ⇌ H+ [cytosol] + Arginyl-Prolyl-Methionine [cytosol]
   Genes: SLC15A1 or SLC15A2

3048. Transport of ArgProThr, Extracellular (MAR10761)
   H+ [extracellular] + Arginyl-Prolyl-Threonine [extracellular] ⇌ H+ [cytosol] + Arginyl-Prolyl-Threonine [cytosol]
   Genes: SLC15A1 or SLC15A2

3049. Transport of ArgSerSer, Extracellular (MAR10762)
   H+ [extracellular] + Arginyl-Seryl-Serine [extracellular] ⇌ H+ [cytosol] + Arginyl-Seryl-Serine [cytosol]
   Genes: SLC15A1 or SLC15A2

3050. Transport of ArgTyrVal, Extracellular (MAR10763)
   H+ [extracellular] + Arginyl-Tyrosyl-Valine [extracellular] ⇌ H+ [cytosol] + Arginyl-Tyrosyl-Valine [cytosol]
   Genes: SLC15A1 or SLC15A2

3051. Transport of ArgValCys, Extracellular (MAR10764)
   H+ [extracellular] + Arginyl-Valyl-Cysteine [extracellular] ⇌ H+ [cytosol] + Arginyl-Valyl-Cysteine [cytosol]
   Genes: SLC15A1 or SLC15A2

3052. Transport of ArgValTrp, Extracellular (MAR10765)
   H+ [extracellular] + Arginyl-Valyl-Tryptophan [extracellular] ⇌ H+ [cytosol] + Arginyl-Valyl-Tryptophan [cytosol]
   Genes: SLC15A1 or SLC15A2

3053. Transport of AsnAsnArg, Extracellular (MAR10766)
   H+ [extracellular] + Asparaginyl-Asparaginyl-Arginine [extracellular] ⇌ H+ [cytosol] + Asparaginyl-Asparaginyl-Arginine [cytosol]
   Genes: SLC15A1 or SLC15A2

3054. Transport of AsnCysCys, Extracellular (MAR10767)
   H+ [extracellular] + Asparaginyl-Cysteinyl-Cysteine [extracellular] ⇌ H+ [cytosol] + Asparaginyl-Cysteinyl-Cysteine [cytosol]
   Genes: SLC15A1 or SLC15A2

3055. Transport of AsnMetPro, Extracellular (MAR10768)
   H+ [extracellular] + Asparaginyl-Methionyl-Proline [extracellular] ⇌ H+ [cytosol] + Asparaginyl-Methionyl-Proline [cytosol]
   Genes: SLC15A1 or SLC15A2

3056. Transport of AsnPheAsp, Extracellular (MAR10769)
   H+ [extracellular] + Asparaginyl-Phenylalanyl-Aspartate [extracellular] ⇌ H+ [cytosol] + Asparaginyl-Phenylalanyl-Aspartate [cytosol]
   Genes: SLC15A1 or SLC15A2

3057. Transport of AsnPheCys, Extracellular (MAR10770)
   H+ [extracellular] + Asparaginyl-Phenylalanyl-Cysteine [extracellular] ⇌ H+ [cytosol] + Asparaginyl-Phenylalanyl-Cysteine [cytosol]
   Genes: SLC15A1 or SLC15A2

3058. Transport of AsnTyrGly, Extracellular (MAR10771)
   H+ [extracellular] + Asparaginyl-Tyrosyl-Glycine [extracellular] ⇌ H+ [cytosol] + Asparaginyl-Tyrosyl-Glycine [cytosol]
   Genes: SLC15A1 or SLC15A2

3059. Transport of AsnTyrPhe, Extracellular (MAR10772)
   H+ [extracellular] + Asparaginyl-Tyrosyl-Phenylalanine [extracellular] ⇌ H+ [cytosol] + Asparaginyl-Tyrosyl-Phenylalanine [cytosol]
   Genes: SLC15A1 or SLC15A2

3060. Transport of AsnTyrThr, Extracellular (MAR10773)
   H+ [extracellular] + Asparaginyl-Tyrosyl-Threonine [extracellular] ⇌ H+ [cytosol] + Asparaginyl-Tyrosyl-Threonine [cytosol]
   Genes: SLC15A1 or SLC15A2

3061. Transport of AspAlaArg, Extracellular (MAR10774)
   H+ [extracellular] + Aspartyl-Alanyl-Arginine [extracellular] ⇌ H+ [cytosol] + Aspartyl-Alanyl-Arginine [cytosol]
   Genes: SLC15A1 or SLC15A2

3062. Transport of AspAsnGlu, Extracellular (MAR10775)
   H+ [extracellular] + Aspartyl-Asparaginyl-Glutamate [extracellular] ⇌ H+ [cytosol] + Aspartyl-Asparaginyl-Glutamate [cytosol]
   Genes: SLC15A1 or SLC15A2

3063. Transport of AspGlu, Extracellular (MAR10776)
   H+ [extracellular] + Aspartyl-Glutamate [extracellular] ⇌ H+ [cytosol] + Aspartyl-Glutamate [cytosol]
   Genes: SLC15A1 or SLC15A2

3064. Transport of AspGluPro, Extracellular (MAR10777)
   H+ [extracellular] + Aspartyl-Glutamyl-Proline [extracellular] ⇌ H+ [cytosol] + Aspartyl-Glutamyl-Proline [cytosol]
   Genes: SLC15A1 or SLC15A2

3065. Transport of AspGluTrp, Extracellular (MAR10778)
   H+ [extracellular] + Aspartyl-Glutamyl-Tryptophan [extracellular] ⇌ H+ [cytosol] + Aspartyl-Glutamyl-Tryptophan [cytosol]
   Genes: SLC15A1 or SLC15A2

3066. Transport of AspHisCys, Extracellular (MAR10779)
   H+ [extracellular] + Aspartyl-Histidyl-Cysteine [extracellular] ⇌ H+ [cytosol] + Aspartyl-Histidyl-Cysteine [cytosol]
   Genes: SLC15A1 or SLC15A2

3067. Transport of AspHisPro, Extracellular (MAR10780)
   H+ [extracellular] + Aspartyl-Histidyl-Proline [extracellular] ⇌ H+ [cytosol] + Aspartyl-Histidyl-Proline [cytosol]
   Genes: SLC15A1 or SLC15A2

3068. Transport of AspLysGlu, Extracellular (MAR10781)
   H+ [extracellular] + Aspartyl-Lysyl-Glutamate [extracellular] ⇌ H+ [cytosol] + Aspartyl-Lysyl-Glutamate [cytosol]
   Genes: SLC15A1 or SLC15A2

3069. Transport of AspLysHis, Extracellular (MAR10782)
   H+ [extracellular] + Aspartyl-Lysyl-Histidine [extracellular] ⇌ H+ [cytosol] + Aspartyl-Lysyl-Histidine [cytosol]
   Genes: SLC15A1 or SLC15A2

3070. Transport of AspMetAsp, Extracellular (MAR10783)
   H+ [extracellular] + Aspartyl-Methionyl-Aspartate [extracellular] ⇌ H+ [cytosol] + Aspartyl-Methionyl-Aspartate [cytosol]
   Genes: SLC15A1 or SLC15A2

3071. Transport of AspProLys, Extracellular (MAR10784)
   H+ [extracellular] + Aspartyl-Prolyl-Lysine [extracellular] ⇌ H+ [cytosol] + Aspartyl-Prolyl-Lysine [cytosol]
   Genes: SLC15A1 or SLC15A2

3072. Transport of AspValAsn, Extracellular (MAR10785)
   H+ [extracellular] + Aspartyl-Valyl-Asparagine [extracellular] ⇌ H+ [cytosol] + Aspartyl-Valyl-Asparagine [cytosol]
   Genes: SLC15A1 or SLC15A2

3073. Transport of CysAsnMet, Extracellular (MAR10786)
   H+ [extracellular] + Cystyl-Asparaginyl-Methionine [extracellular] ⇌ H+ [cytosol] + Cystyl-Asparaginyl-Methionine [cytosol]
   Genes: SLC15A1 or SLC15A2

3074. Transport of CysAspPhe, Extracellular (MAR10787)
   H+ [extracellular] + Cystyl-Aspartyl-Phenylalanine [extracellular] ⇌ H+ [cytosol] + Cystyl-Aspartyl-Phenylalanine [cytosol]
   Genes: SLC15A1 or SLC15A2

3075. Transport of CysCys, Extracellular (MAR10788)
   H+ [extracellular] + Cystyl-Cysteine [extracellular] ⇌ H+ [cytosol] + Cystyl-Cysteine [cytosol]
   Genes: SLC15A1 or SLC15A2

3076. Transport of CysGlnMet, Extracellular (MAR10789)
   H+ [extracellular] + Cystyl-Glutaminyl-Methionine [extracellular] ⇌ H+ [cytosol] + Cystyl-Glutaminyl-Methionine [cytosol]
   Genes: SLC15A1 or SLC15A2

3077. Transport of CysGluHis, Extracellular (MAR10790)
   H+ [extracellular] + Cystyl-Glutamyl-Histidine [extracellular] ⇌ H+ [cytosol] + Cystyl-Glutamyl-Histidine [cytosol]
   Genes: SLC15A1 or SLC15A2

3078. Transport of CysGluTrp, Extracellular (MAR10791)
   H+ [extracellular] + Cystyl-Glutamyl-Tryptophan [extracellular] ⇌ H+ [cytosol] + Cystyl-Glutamyl-Tryptophan [cytosol]
   Genes: SLC15A1 or SLC15A2

3079. Transport of CysLeuThr, Extracellular (MAR10792)
   H+ [extracellular] + Cystyl-Leucyl-Threonine [extracellular] ⇌ H+ [cytosol] + Cystyl-Leucyl-Threonine [cytosol]
   Genes: SLC15A1 or SLC15A2

3080. Transport of CysSerMet, Extracellular (MAR10793)
   H+ [extracellular] + Cystyl-Seryl-Methionine [extracellular] ⇌ H+ [cytosol] + Cystyl-Seryl-Methionine [cytosol]
   Genes: SLC15A1 or SLC15A2

3081. Transport of CysTyrAsn, Extracellular (MAR10794)
   H+ [extracellular] + Cystyl-Tyrosyl-Asparagine [extracellular] ⇌ H+ [cytosol] + Cystyl-Tyrosyl-Asparagine [cytosol]
   Genes: SLC15A1 or SLC15A2

3082. Transport of GlnAsnGln, Extracellular (MAR10795)
   H+ [extracellular] + Glutaminyl-Asparaginyl-Glutamine [extracellular] ⇌ H+ [cytosol] + Glutaminyl-Asparaginyl-Glutamine [cytosol]
   Genes: SLC15A1 or SLC15A2

3083. Transport of GlnHisHis, Extracellular (MAR10796)
   H+ [extracellular] + Glutaminyl-Histidyl-Histidine [extracellular] ⇌ H+ [cytosol] + Glutaminyl-Histidyl-Histidine [cytosol]
   Genes: SLC15A1 or SLC15A2

3084. Transport of GlnHisLys, Extracellular (MAR10797)
   H+ [extracellular] + Glutaminyl-Histidyl-Lysine [extracellular] ⇌ H+ [cytosol] + Glutaminyl-Histidyl-Lysine [cytosol]
   Genes: SLC15A1 or SLC15A2

3085. Transport of GlnLysLys, Extracellular (MAR10798)
   H+ [extracellular] + Glutaminyl-Lysyl-Lysine [extracellular] ⇌ H+ [cytosol] + Glutaminyl-Lysyl-Lysine [cytosol]
   Genes: SLC15A1 or SLC15A2

3086. Transport of GlnLysTrp, Extracellular (MAR10799)
   H+ [extracellular] + Glutaminyl-Lysyl-Tryptophan [extracellular] ⇌ H+ [cytosol] + Glutaminyl-Lysyl-Tryptophan [cytosol]
   Genes: SLC15A1 or SLC15A2

3087. Transport of GlnProGlu, Extracellular (MAR10800)
   H+ [extracellular] + Glutaminyl-Prolyl-Glutamate [extracellular] ⇌ H+ [cytosol] + Glutaminyl-Prolyl-Glutamate [cytosol]
   Genes: SLC15A1 or SLC15A2

3088. Transport of GlnTrpGlu, Extracellular (MAR10801)
   H+ [extracellular] + Glutaminyl-Tryptophanyl-Glutamate [extracellular] ⇌ H+ [cytosol] + Glutaminyl-Tryptophanyl-Glutamate [cytosol]
   Genes: SLC15A1 or SLC15A2

3089. Transport of GlnTyrLeu, Extracellular (MAR10802)
   H+ [extracellular] + Glutaminyl-Tyrosyl-Leucine [extracellular] ⇌ H+ [cytosol] + Glutaminyl-Tyrosyl-Leucine [cytosol]
   Genes: SLC15A1 or SLC15A2

3090. Transport of GluArgLeu, Extracellular (MAR10803)
   H+ [extracellular] + Glutamyl-Arginyl-Leucine [extracellular] ⇌ H+ [cytosol] + Glutamyl-Arginyl-Leucine [cytosol]
   Genes: SLC15A1 or SLC15A2

3091. Transport of GluAsnLeu, Extracellular (MAR10804)
   H+ [extracellular] + Glutamyl-Asparaginyl-Leucine [extracellular] ⇌ H+ [cytosol] + Glutamyl-Asparaginyl-Leucine [cytosol]
   Genes: SLC15A1 or SLC15A2

3092. Transport of GluGlu, Extracellular (MAR10805)
   H+ [extracellular] + Glutamyl-Glutamate [extracellular] ⇌ H+ [cytosol] + Glutamyl-Glutamate [cytosol]
   Genes: SLC15A1 or SLC15A2

3093. Transport of GluIleLys, Extracellular (MAR10806)
   H+ [extracellular] + Glutamyl-Isoleucyl-Lysine [extracellular] ⇌ H+ [cytosol] + Glutamyl-Isoleucyl-Lysine [cytosol]
   Genes: SLC15A1 or SLC15A2

3094. Transport of GluLeu, Extracellular (MAR10807)
   H+ [extracellular] + Glutamyl-Leucine [extracellular] ⇌ H+ [cytosol] + Glutamyl-Leucine [cytosol]
   Genes: SLC15A1 or SLC15A2

3095. Transport of GluMet, Extracellular (MAR10808)
   H+ [extracellular] + Glutamyl-Methionine [extracellular] ⇌ H+ [cytosol] + Glutamyl-Methionine [cytosol]
   Genes: SLC15A1 or SLC15A2

3096. Transport of GluMetHis, Extracellular (MAR10809)
   H+ [extracellular] + Glutamyl-Methioninyl-Histidine [extracellular] ⇌ H+ [cytosol] + Glutamyl-Methioninyl-Histidine [cytosol]
   Genes: SLC15A1 or SLC15A2

3097. Transport of GluThr, Extracellular (MAR10810)
   H+ [extracellular] + Glutamyl-Threonine [extracellular] ⇌ H+ [cytosol] + Glutamyl-Threonine [cytosol]
   Genes: SLC15A1 or SLC15A2

3098. Transport of GluThrLys, Extracellular (MAR10811)
   H+ [extracellular] + Glutamyl-Threonyl-Lysine [extracellular] ⇌ H+ [cytosol] + Glutamyl-Threonyl-Lysine [cytosol]
   Genes: SLC15A1 or SLC15A2

3099. Transport of GluTrpAla, Extracellular (MAR10812)
   H+ [extracellular] + Glutamyl-Tryptophanyl-Alanine [extracellular] ⇌ H+ [cytosol] + Glutamyl-Tryptophanyl-Alanine [cytosol]
   Genes: SLC15A1 or SLC15A2

3100. Transport of GlyHisAsn, Extracellular (MAR10813)
   H+ [extracellular] + Glycyl-Histidyl-Asparagine [extracellular] ⇌ H+ [cytosol] + Glycyl-Histidyl-Asparagine [cytosol]
   Genes: SLC15A1 or SLC15A2

3101. Transport of GlyHisLys, Extracellular (MAR10814)
   H+ [extracellular] + Glycyl-Histidyl-Lysine [extracellular] ⇌ H+ [cytosol] + Glycyl-Histidyl-Lysine [cytosol]
   Genes: SLC15A1 or SLC15A2

3102. Transport of GlyLysCys, Extracellular (MAR10815)
   H+ [extracellular] + Glycyl-Lysyl-Cysteine [extracellular] ⇌ H+ [cytosol] + Glycyl-Lysyl-Cysteine [cytosol]
   Genes: SLC15A1 or SLC15A2

3103. Transport of GlyLysPhe, Extracellular (MAR10816)
   H+ [extracellular] + Glycyl-Lysyl-Phenylalanine [extracellular] ⇌ H+ [cytosol] + Glycyl-Lysyl-Phenylalanine [cytosol]
   Genes: SLC15A1 or SLC15A2

3104. Transport of GlyTyrLys, Extracellular (MAR10817)
   H+ [extracellular] + Glycyl-Tyrosyl-Lysine [extracellular] ⇌ H+ [cytosol] + Glycyl-Tyrosyl-Lysine [cytosol]
   Genes: SLC15A1 or SLC15A2

3105. Transport of GlyValHis, Extracellular (MAR10818)
   H+ [extracellular] + Glycyl-Valyl-Histidine [extracellular] ⇌ H+ [cytosol] + Glycyl-Valyl-Histidine [cytosol]
   Genes: SLC15A1 or SLC15A2

3106. Transport of HisArgCys, Extracellular (MAR10819)
   H+ [extracellular] + Histidyl-Arginyl-Cysteine [extracellular] ⇌ H+ [cytosol] + Histidyl-Arginyl-Cysteine [cytosol]
   Genes: SLC15A1 or SLC15A2

3107. Transport of HisArgSer, Extracellular (MAR10820)
   H+ [extracellular] + Histidyl-Arginyl-Serine [extracellular] ⇌ H+ [cytosol] + Histidyl-Arginyl-Serine [cytosol]
   Genes: SLC15A1 or SLC15A2

3108. Transport of HisAsp, Extracellular (MAR10821)
   H+ [extracellular] + Histidyl-Aspartate [extracellular] ⇌ H+ [cytosol] + Histidyl-Aspartate [cytosol]
   Genes: SLC15A1 or SLC15A2

3109. Transport of HisCysCys, Extracellular (MAR10822)
   H+ [extracellular] + Histidyl-Cystyl-Cysteine [extracellular] ⇌ H+ [cytosol] + Histidyl-Cystyl-Cysteine [cytosol]
   Genes: SLC15A1 or SLC15A2

3110. Transport of HisGlnAla, Extracellular (MAR10823)
   H+ [extracellular] + Histidyl-Glutaminyl-Alanine [extracellular] ⇌ H+ [cytosol] + Histidyl-Glutaminyl-Alanine [cytosol]
   Genes: SLC15A1 or SLC15A2

3111. Transport of HisGlu, Extracellular (MAR10824)
   H+ [extracellular] + Histidyl-Glutamate [extracellular] ⇌ H+ [cytosol] + Histidyl-Glutamate [cytosol]
   Genes: SLC15A1 or SLC15A2

3112. Transport of HisGluGln, Extracellular (MAR10825)
   H+ [extracellular] + Histidyl-Glutamyl-Glutamine [extracellular] ⇌ H+ [cytosol] + Histidyl-Glutamyl-Glutamine [cytosol]
   Genes: SLC15A1 or SLC15A2

3113. Transport of HisGlyLys, Extracellular (MAR10826)
   H+ [extracellular] + Histidyl-Glycyl-Lysine [extracellular] ⇌ H+ [cytosol] + Histidyl-Glycyl-Lysine [cytosol]
   Genes: SLC15A1 or SLC15A2

3114. Transport of HisHisLys, Extracellular (MAR10827)
   H+ [extracellular] + Histidyl-Histidyl-Lysine [extracellular] ⇌ H+ [cytosol] + Histidyl-Histidyl-Lysine [cytosol]
   Genes: SLC15A1 or SLC15A2

3115. Transport of HisLysAla, Extracellular (MAR10828)
   H+ [extracellular] + Histidyl-Lysyl-Alanine [extracellular] ⇌ H+ [cytosol] + Histidyl-Lysyl-Alanine [cytosol]
   Genes: SLC15A1 or SLC15A2

3116. Transport of HisLysGlu, Extracellular (MAR10829)
   H+ [extracellular] + Histidyl-Lysyl-Glutamate [extracellular] ⇌ H+ [cytosol] + Histidyl-Lysyl-Glutamate [cytosol]
   Genes: SLC15A1 or SLC15A2

3117. Transport of HisLysIle, Extracellular (MAR10830)
   H+ [extracellular] + Histidyl-Lysyl-Isoleucine [extracellular] ⇌ H+ [cytosol] + Histidyl-Lysyl-Isoleucine [cytosol]
   Genes: SLC15A1 or SLC15A2

3118. Transport of HisLysThr, Extracellular (MAR10831)
   H+ [extracellular] + Histidyl-Lysyl-Threonine [extracellular] ⇌ H+ [cytosol] + Histidyl-Lysyl-Threonine [cytosol]
   Genes: SLC15A1 or SLC15A2

3119. Transport of HisLysVal, Extracellular (MAR10832)
   H+ [extracellular] + Histidyl-Lysyl-Valine [extracellular] ⇌ H+ [cytosol] + Histidyl-Lysyl-Valine [cytosol]
   Genes: SLC15A1 or SLC15A2

3120. Transport of HisMet, Extracellular (MAR10833)
   H+ [extracellular] + Histidyl-Methionine [extracellular] ⇌ H+ [cytosol] + Histidyl-Methionine [cytosol]
   Genes: SLC15A1 or SLC15A2

3121. Transport of HisMetGln, Extracellular (MAR10834)
   H+ [extracellular] + Histidyl-Methionyl-Glutamine [extracellular] ⇌ H+ [cytosol] + Histidyl-Methionyl-Glutamine [cytosol]
   Genes: SLC15A1 or SLC15A2

3122. Transport of HisPheArg, Extracellular (MAR10835)
   H+ [extracellular] + Histidyl-Phenylalanyl-Arginine [extracellular] ⇌ H+ [cytosol] + Histidyl-Phenylalanyl-Arginine [cytosol]
   Genes: SLC15A1 or SLC15A2

3123. Transport of HisProLys, Extracellular (MAR10836)
   H+ [extracellular] + Histidyl-Prolyl-Lysine [extracellular] ⇌ H+ [cytosol] + Histidyl-Prolyl-Lysine [cytosol]
   Genes: SLC15A1 or SLC15A2

3124. Transport of HisTrpHis, Extracellular (MAR10837)
   H+ [extracellular] + Histidyl-Tryptophanyl-Histidine [extracellular] ⇌ H+ [cytosol] + Histidyl-Tryptophanyl-Histidine [cytosol]
   Genes: SLC15A1 or SLC15A2

3125. Transport of IleArgIle, Extracellular (MAR10838)
   H+ [extracellular] + Isoleucyl-Arginyl-Isoleucine [extracellular] ⇌ H+ [cytosol] + Isoleucyl-Arginyl-Isoleucine [cytosol]
   Genes: SLC15A1 or SLC15A2

3126. Transport of IleAsnHis, Extracellular (MAR10839)
   H+ [extracellular] + Isoleucyl-Asparaginyl-Histidine [extracellular] ⇌ H+ [cytosol] + Isoleucyl-Asparaginyl-Histidine [cytosol]
   Genes: SLC15A1 or SLC15A2

3127. Transport of IleAsp, Extracellular (MAR10840)
   H+ [extracellular] + Isolecyl-Aspartate [extracellular] ⇌ H+ [cytosol] + Isolecyl-Aspartate [cytosol]
   Genes: SLC15A1 or SLC15A2

3128. Transport of IleGlnGlu, Extracellular (MAR10841)
   H+ [extracellular] + Isolecyl-Glutaminyl-Glutamate [extracellular] ⇌ H+ [cytosol] + Isolecyl-Glutaminyl-Glutamate [cytosol]
   Genes: SLC15A1 or SLC15A2

3129. Transport of IleGlyArg, Extracellular (MAR10842)
   H+ [extracellular] + Isolecyl-Glycyl-Arginine [extracellular] ⇌ H+ [cytosol] + Isolecyl-Glycyl-Arginine [cytosol]
   Genes: SLC15A1 or SLC15A2

3130. Transport of IleProLys, Extracellular (MAR10843)
   H+ [extracellular] + Isolecyl-Prolyl-Lysine [extracellular] ⇌ H+ [cytosol] + Isolecyl-Prolyl-Lysine [cytosol]
   Genes: SLC15A1 or SLC15A2

3131. Transport of IleSerArg, Extracellular (MAR10844)
   H+ [extracellular] + Isolecyl-Seryl-Arginine [extracellular] ⇌ H+ [cytosol] + Isolecyl-Seryl-Arginine [cytosol]
   Genes: SLC15A1 or SLC15A2

3132. Transport of IleTrpTyr, Extracellular (MAR10845)
   H+ [extracellular] + Isolecyl-Tryptophanyl-Tyrosine [extracellular] ⇌ H+ [cytosol] + Isolecyl-Tryptophanyl-Tyrosine [cytosol]
   Genes: SLC15A1 or SLC15A2

3133. Transport of LeuAlaArg, Extracellular (MAR10846)
   H+ [extracellular] + Leucyl-Alanyl-Arginine [extracellular] ⇌ H+ [cytosol] + Leucyl-Alanyl-Arginine [cytosol]
   Genes: SLC15A1 or SLC15A2

3134. Transport of LeuAsnAsp, Extracellular (MAR10847)
   H+ [extracellular] + Leucyl-Asparaginyl-Aspartate [extracellular] ⇌ H+ [cytosol] + Leucyl-Asparaginyl-Aspartate [cytosol]
   Genes: SLC15A1 or SLC15A2

3135. Transport of LeuAspLys, Extracellular (MAR10848)
   H+ [extracellular] + Leucyl-Aspartyl-Lysine [extracellular] ⇌ H+ [cytosol] + Leucyl-Aspartyl-Lysine [cytosol]
   Genes: SLC15A1 or SLC15A2

3136. Transport of LeuLeuTrp, Extracellular (MAR10849)
   H+ [extracellular] + Leucyl-Leucyl-Tryptophan [extracellular] ⇌ H+ [cytosol] + Leucyl-Leucyl-Tryptophan [cytosol]
   Genes: SLC15A1 or SLC15A2

3137. Transport of LeuPro, Extracellular (MAR10850)
   H+ [extracellular] + Leucyl-Proline [extracellular] ⇌ H+ [cytosol] + Leucyl-Proline [cytosol]
   Genes: SLC15A1 or SLC15A2

3138. Transport of LeuProArg, Extracellular (MAR10851)
   H+ [extracellular] + Leucyl-Prolyl-Arginine [extracellular] ⇌ H+ [cytosol] + Leucyl-Prolyl-Arginine [cytosol]
   Genes: SLC15A1 or SLC15A2

3139. Transport of LeuSerTrp, Extracellular (MAR10852)
   H+ [extracellular] + Leucyl-Seryl-Tryptophan [extracellular] ⇌ H+ [cytosol] + Leucyl-Seryl-Tryptophan [cytosol]
   Genes: SLC15A1 or SLC15A2

3140. Transport of LeuTrp, Extracellular (MAR10853)
   H+ [extracellular] + Leucyl-Tryptophan [extracellular] ⇌ H+ [cytosol] + Leucyl-Tryptophan [cytosol]
   Genes: SLC15A1 or SLC15A2

3141. Transport of LeuTrpArg, Extracellular (MAR10854)
   H+ [extracellular] + Leucyl-Tryptophanyl-Arginine [extracellular] ⇌ H+ [cytosol] + Leucyl-Tryptophanyl-Arginine [cytosol]
   Genes: SLC15A1 or SLC15A2

3142. Transport of Leutyrtyr, Extracellular (MAR10855)
   H+ [extracellular] + Leucyl-Tyrosyl-Tyrosine [extracellular] ⇌ H+ [cytosol] + Leucyl-Tyrosyl-Tyrosine [cytosol]
   Genes: SLC15A1 or SLC15A2

3143. Transport of LeuVal, Extracellular (MAR10856)
   H+ [extracellular] + Leucyl-Valine [extracellular] ⇌ H+ [cytosol] + Leucyl-Valine [cytosol]
   Genes: SLC15A1 or SLC15A2

3144. Transport of LysArgLeu, Extracellular (MAR10857)
   H+ [extracellular] + Lysyl-Arginyl-Leucine [extracellular] ⇌ H+ [cytosol] + Lysyl-Arginyl-Leucine [cytosol]
   Genes: SLC15A1 or SLC15A2

3145. Transport of LysCysHis, Extracellular (MAR10858)
   H+ [extracellular] + Lysyl-Cysteinyl-Histidine [extracellular] ⇌ H+ [cytosol] + Lysyl-Cysteinyl-Histidine [cytosol]
   Genes: SLC15A1 or SLC15A2

3146. Transport of LysGlnPhe, Extracellular (MAR10859)
   H+ [extracellular] + Lysyl-Glutaminyl-Phenylalanine [extracellular] ⇌ H+ [cytosol] + Lysyl-Glutaminyl-Phenylalanine [cytosol]
   Genes: SLC15A1 or SLC15A2

3147. Transport of LysGluGlu, Extracellular (MAR10860)
   H+ [extracellular] + Lysyl-Glutamyl-Glutamate [extracellular] ⇌ H+ [cytosol] + Lysyl-Glutamyl-Glutamate [cytosol]
   Genes: SLC15A1 or SLC15A2